AGORA2 Escherichia coli ThroopD: Arginine and proline metabolism
Organism: Escherichia coli ThroopD
35 reactions and 29 genes.

- 5-Deoxyadenosine + Water => 5-deoxyribose + Adenine in the cytosol. 5-deoxyadenosine nuclosidase, no gene assigned.
- trans-Aconitate + S-Adenosyl-L-methionine => E-3-carboxy-2-pentenedioate 6-methyl ester + S-Adenosyl-L-homocysteine in the cytosol. Trans-aconitate methyltransferase (EC 2.1.1.144), encoded by ECTHROOPD_RS08960. MetaNetX MNXR441.
- N(2)-acetyl-L-ornithine + 2-Oxoglutarate <=> 2-acetamido-5-oxopentanoate + L-glutamate in the cytosol. acetylornithine transaminase (EC 2.6.1.11), encoded by 1116001.3.4905_7.peg. MetaNetX MNXR30610.
- ATP + L-glutamate => ADP + L-Glutamate 5-phosphate in the cytosol. glutamate 5-kinase (EC 2.7.2.11), encoded by 1116001.3.978.peg. MetaNetX MNXR32778.
- L-Glutamate 5-phosphate + proton + Nicotinamide adenine dinucleotide phosphate - reduced <=> L-Glutamate 5-semialdehyde + Nicotinamide adenine dinucleotide phosphate + hydrogenphosphate in the cytosol. Glutamate-5-semialdehyde dehydrogenase, reversible (EC 1.2.1.41), encoded by 1116001.3.979.peg. MetaNetX MNXR2454.
- N(2)-acetyl-L-ornithine + L-glutamate <=> N-acetyl-L-glutamate(2-) + Ornithine in the cytosol. ornithine transacetylase (EC 2.3.1.35), encoded by 1116001.3.4904_17.peg. MetaNetX MNXR32051.
- N-acetyl-L-glutamate(2-) + ATP => N-acetyl-L-gamma-glutamyl phosphate(3-) + ADP in the cytosol. acetylglutamate kinase (EC 2.7.2.8), encoded by ECTHROOPD_RS24470. MetaNetX MNXR382.
- S-Adenosyl-L-methionine + proton => S-Adenosylmethioninamine + Carbon dioxide in the cytosol. Adenosylmethionine Decarboxylase (EC 4.1.1.50), encoded by ECTHROOPD_RS01180. Rhea 15984; KEGG R00178; MetaNetX MNXR95455.
- Allophanate + Water + 3 proton => 2 Carbon dioxide + 2 Ammonium in the cytosol. allophanate hydrolase (EC 3.5.1.54), encoded by ECTHROOPD_RS03880 and ECTHROOPD_RS03885. MetaNetX MNXR81667.
- 4-Guanidinobutanamide + Water => 4-Guanidinobutanoate + Ammonium in the cytosol. amidase (EC 3.5.1.4), encoded by ECTHROOPD_RS04785. MetaNetX MNXR81677.
- Water + 2-Phenylacetamide => Ammonium + phenylacetate in the cytosol. amidase (EC 3.5.1.4), encoded by ECTHROOPD_RS04785. MetaNetX MNXR81678.
- Acetamide + Water => Acetate + Ammonium in the cytosol. amidase (EC 3.5.1.4), encoded by ECTHROOPD_RS04785. MetaNetX MNXR81680.
- Acrylamide + Water => acrylate + Ammonium in the cytosol. amidase (EC 3.5.1.4), encoded by ECTHROOPD_RS04785. MetaNetX MNXR81681.
- L-arginine + proton => agmatinium(2+) + Carbon dioxide in the cytosol. arginine decarboxylase (EC 4.1.1.19), encoded by ECTHROOPD_RS25425 or ECTHROOPD_RS18670. MetaNetX MNXR778.
- agmatinium(2+) + Water => Putrescine + Urea in the cytosol. agmatinase (EC 3.5.3.11), encoded by ECTHROOPD_RS18660. MetaNetX MNXR558.
- 2-Oxoglutarate + Putrescine => 4-Aminobutanal + L-glutamate in the cytosol. Putrescine Transaminase (EC 2.6.1.29), encoded by ECTHROOPD_RS19815. MetaNetX MNXR32288.
- L-arginine + Succinyl-CoA => Coenzyme A + proton + N2-Succinyl-L-arginine in the cytosol. Arginine succinyltransferase (EC 2.3.1.109), encoded by ECTHROOPD_RS10625. MetaNetX MNXR879.
- 2 Water + 2 proton + N2-Succinyl-L-arginine => Carbon dioxide + 2 Ammonium + N2-Succinyl-L-ornithine in the cytosol. Succinylarginine dihydrolase (EC 2.6.1.69), encoded by ECTHROOPD_RS10615. MetaNetX MNXR84149.
- 2-Oxoglutarate + N2-Succinyl-L-ornithine => L-glutamate + N2-Succinyl-L-glutamate 5-semialdehyde in the cytosol. Succinylornithine transaminase (EC 2.6.1.81), encoded by ECTHROOPD_RS10630. MetaNetX MNXR32423.
- Water + Nicotinamide adenine dinucleotide + N2-Succinyl-L-glutamate 5-semialdehyde => 2 proton + Nicotinamide adenine dinucleotide - reduced + N2-Succinyl-L-glutamate in the cytosol. Succinylglutamic semialdehyde dehydrogenase (EC 1.2.1.71), encoded by ECTHROOPD_RS10620. MetaNetX MNXR4831.
- Water + N2-Succinyl-L-glutamate => L-glutamate + Succinate in the cytosol. Succinylglutamate desuccinylase (EC 3.5.1.96), encoded by ECTHROOPD_RS10610. MetaNetX MNXR32394.
- ATP + Carbon dioxide + Ammonium => ADP + Carbamoyl phosphate + 2 proton in the cytosol. Carbamate kinase, encoded by ECTHROOPD_RS03015 or ECTHROOPD_RS02045.
- 2-Oxoglutarate + erythro-4-hydroxy-L-glutamate(1-) => 4-hydroxy-2-oxoglutarate(2-) + L-glutamate in the cytosol. L-Erythro-4-Hydroxyglutamate:2-Oxoglutarate Aminotransferase (EC 2.6.1.1), encoded by ECTHROOPD_RS05760. MetaNetX MNXR33771.
- 4-hydroxy-2-oxoglutarate(2-) <=> glyoxylate + Pyruvate in the cytosol. 2-dehydro-3-deoxy-phosphogluconate aldolase (EC 4.1.2.14), encoded by ECTHROOPD_RS11145 and ECTHROOPD_RS11145. MetaNetX MNXR1487.
- gamma-glutamyl-gamma-butyraldehyde + Water + Nicotinamide adenine dinucleotide phosphate <=> gamma-glutamyl-gamma aminobutyric acid + 2 proton + Nicotinamide adenine dinucleotide phosphate - reduced in the cytosol. gamma-glutamyl-gamma aminobutyric acid dehydrogenase (EC 1.2.1.-), encoded by ECTHROOPD_RS07960. MetaNetX MNXR2598.
- gamma-glutamyl-gamma-butyraldehyde + Water + Nicotinamide adenine dinucleotide <=> gamma-glutamyl-gamma aminobutyric acid + 2 proton + Nicotinamide adenine dinucleotide - reduced in the cytosol. Gamma-glutamyl-gamma aminobutyric acid dehydrogenase, NAD (EC 1.2.1.-), encoded by ECTHROOPD_RS07960. MetaNetX MNXR85589.
- 5-Methylthioadenosine + Water => 5-Methylthio-D-ribose + Adenine in the cytosol. methylthioadenosine nucleosidase (EC 3.2.2.16), encoded by ECTHROOPD_RS01390 and ECTHROOPD_RS01390. MetaNetX MNXR3638.
- Nicotinamide adenine dinucleotide phosphate + L-proline <=> 1-Pyrroline-5-carboxylate + 2 proton + Nicotinamide adenine dinucleotide phosphate - reduced in the cytosol. L-ProlineNADP+ 5-oxidoreductase (EC 1.5.1.2), encoded by ECTHROOPD_RS02365. MetaNetX MNXR7299.
- Nicotinamide adenine dinucleotide + L-proline => 1-Pyrroline-5-carboxylate + 2 proton + Nicotinamide adenine dinucleotide - reduced in the cytosol. L-ProlineNAD+ 5-Oxidoreductase (EC 1.5.1.2, 1.5.99.8), encoded by ECTHROOPD_RS02365. Rhea 14108; KEGG R01248; MetaNetX MNXR102303.
- Flavin adenine dinucleotide oxidized + L-proline => 1-Pyrroline-5-carboxylate + Flavin adenine dinucleotide reduced + proton in the cytosol. Proline Dehydrogenase (EC 1.5.-.-, 1.5.99.8), encoded by ECTHROOPD_RS06215. KEGG R10507; MetaNetX MNXR103187.
- trans-4-hydroxy-L-proline + Flavin adenine dinucleotide oxidized <=> L-1-Pyrroline-3-hydroxy-5-carboxylate + Flavin adenine dinucleotide reduced + proton in the cytosol. Proline dehydrogenase (trans-4-Hydroxy-L-proline) (EC 1.5.99.8), encoded by ECTHROOPD_RS06215. MetaNetX MNXR85051.
- Glutathionylspermidine + Water => Reduced glutathione + Spermidine in the cytosol. Glutathionylspermidine amidase (EC 3.5.1.78), encoded by ECTHROOPD_RS19370. MetaNetX MNXR2822.
- ATP + Reduced glutathione + Spermidine => ADP + Glutathionylspermidine + proton + hydrogenphosphate in the cytosol. Glutathionylspermidine synthetase (EC 6.3.1.8), encoded by ECTHROOPD_RS19370. MetaNetX MNXR2823.
- Acetyl-CoA + Spermidine => N(1)-acetylspermidinium(2+) + Coenzyme A + proton in the cytosol. Spermidine acetyltransferase (EC 2.3.1.57), encoded by ECTHROOPD_RS09515. MetaNetX MNXR104491.
- Acetyl-CoA + Spermidine => Coenzyme A + proton + N(8)-acetylspermidinium(2+) in the cytosol. Spermidine acetyltransferase (N8) (EC 2.3.1.57, 2.6.1.29), encoded by ECTHROOPD_RS09515. MetaNetX MNXR104492.